Butanoate metabolism in Pseudoramibacter alactolyticus ATCC 23263
Subsystem of 887929.3 (emmamglass/ProbioticsAndWomensHealth), a genome-scale metabolic model of Pseudoramibacter alactolyticus ATCC 23263. It holds 9 reactions and 11 genes.
The model file names no subsystems; reactions are grouped by the subsystem or pathway that their identifiers have in BiGG, VMH, KEGG or MetaCyc, so a group may be only a fragment of its pathway.
Identifiers like arf:AR1Y2_3067 are KEGG genes, often of other species, which seem to stand in for this genome's matching genes.

1. Vinylacetyl-CoA delta3-delta2-isomerase (rxn02171_c), EC 5.3.3.3
   3-Butenoyl-CoA <=> Crotonyl-CoA  (cytosol)
   Genes: arf:AR1Y2_3067 or dsy:DSY4732

2. RXN-8889 (rxn25216_c), EC 2.8.3.-
   4-Hydroxybutanoate + Acetyl-CoA <=> 4-Hydroxybutyryl-CoA + Acetate  (cytosol)
   Genes: med:MELS_0437 or vcp:H9L18_12180 or ibu:IB211_00285 or ehl:EHLA_0172 or twi:Thewi_0632

3. butanal dehydrogenase (rxn34627_c), EC 1.2.1.10, 1.2.1.57, 1.2.1.87
   Butanal + NAD + CoA <=> NADH + H+ + Butyryl-CoA  (cytosol)
   Genes: fpla:A4U99_13295 or acel:acsn021_25460

4. rxn02527 (rxn02527_c), EC 1.1.1.-
   NADH + H+ + Butanal <=> n-Butanol + NAD  (cytosol)
   Genes: carg:RSJ17_06480

5. ENZRXN-201-RXN (rxn19673_c), EC 1.1.1.-
   NADPH + H+ + Butanal <=> NADP + n-Butanol  (cytosol)
   Genes: carg:RSJ17_06480

6. (S,S)-Butane-2,3-diol:NAD+ oxidoreductase (rxn01686_c), EC 1.1.1.76
   (S,S)-2,3-Butanediol + NAD <=> NADH + H+ + ACTN  (cytosol)
   Genes: plut:EI981_14665

7. Acetoin:NAD+ oxidoreductase (rxn01685_c), EC 1.1.1.-, 1.1.1.304, 1.1.1.5
   ACTN + NAD <=> DTYL + NADH + H+  (cytosol)
   Genes: plut:EI981_14665

8. (R)-Acetoin:NAD+ oxidoreductase (rxn15373_c), EC 1.1.1.303
   (-)-acetoin + NAD <=> NADH + H+ + DTYL  (cytosol)
   Genes: plut:EI981_14665

9. (R,R)-Butane-2,3-diol:NAD+ oxidoreductase (rxn02112_c), EC 1.1.1.4
   BDOH + NAD <=> NADH + H+ + ACTN  (cytosol)
   Genes: plut:EI981_14665